AGORA2 Salmonella enterica subsp enterica serovar Enteritidis str 648898 4 5: Transport, periplasmatic (part 1 of 2)
Organism: Salmonella enterica subsp enterica serovar Enteritidis str 648898 4 5
421 reactions.

reaction | equation | compartment | EC | gene rule | PMID
12PPD_Stex: (S)-propane-1,2-diol diffusion extracellular to periplasm | (S)-propane-1,2-diol [extracellular space] <-> (S)-propane-1,2-diol [periplasm] | several | - | - | -
12PPDtpp: S-Propane-1,2-diol facilitated transport, periplasmatic | (S)-propane-1,2-diol [periplasm] <-> (S)-propane-1,2-diol [cytosol] | several | - | - | -
15DAPtex: 1,5-Diaminopentane diffusion extracellular to periplasm | 1,5-Diaminopentane [extracellular space] <-> 1,5-Diaminopentane [periplasm] | several | - | - | -
CADVtpp: Lysine/Cadaverine antiporter, periplasmatic | 1,5-Diaminopentane [cytosol] + H+ [periplasm] + L-lysine [periplasm] <-> 1,5-Diaminopentane [periplasm] + H+ [cytosol] + L-lysine [cytosol] | several | - | - | -
LYSt2rpp: L-lysine reversible transport via proton symport, periplasmatic | H+ [periplasm] + L-lysine [periplasm] <-> H+ [cytosol] + L-lysine [cytosol] | several | - | - | -
LYSt3pp: L-lysine transport out via proton antiport (cytoplasm to extracellular), periplasmatic | H+ [periplasm] + L-lysine [cytosol] -> H+ [cytosol] + L-lysine [periplasm] | several | - | - | -
LYS_Ltex: L-lysine diffusion extracellular to periplasm | L-lysine [extracellular space] <-> L-lysine [periplasm] | several | - | - | -
15DAPtpp: 1,5-Diaminopentane (cadaverine) export, periplasmatic | 1,5-Diaminopentane [cytosol] -> 1,5-Diaminopentane [periplasm] | several | - | - | -
2DDGLCNtex: 2-Dehydro-3-deoxy-D-gluconate diffusion extracellular to periplasm | 2-Dehydro-3-deoxy-D-gluconate [extracellular space] <-> 2-Dehydro-3-deoxy-D-gluconate [periplasm] | several | - | - | -
DDGLCNt2rpp: 2-dehydro-3-deoxy-D-gluconate transport via proton symport, reversible, periplasmatic | 2-Dehydro-3-deoxy-D-gluconate [periplasm] + H+ [periplasm] <-> 2-Dehydro-3-deoxy-D-gluconate [cytosol] + H+ [cytosol] | several | - | - | -
2DMMQ8tex: 2-Demethylmenaquinone 8 diffusion extracellular to periplasm | 2-Demethylmenaquinone 8 [extracellular space] <-> 2-Demethylmenaquinone 8 [periplasm] | several | - | - | -
2DMMQ8abcpp: 2-Demethylmenaquinone 8 uptake via ABC transporter, periplasmatic | 2-Demethylmenaquinone 8 [periplasm] + ATP [cytosol] + H2O [cytosol] -> 2-Demethylmenaquinone 8 [cytosol] + ADP [cytosol] + H+ [cytosol] + phosphate [cytosol] | several | - | - | -
34DHPHAtex: (3,4-dihydroxyphenyl)acetate diffusion extracellular to periplasm | (3,4-dihydroxyphenyl)acetate [extracellular space] <-> (3,4-dihydroxyphenyl)acetate [periplasm] | several | - | - | -
34DHPHAt2rpp: (3,4-dihydroxyphenyl)acetate transport in via proton symport reversible, periplasmatic | (3,4-dihydroxyphenyl)acetate [periplasm] + H+ [periplasm] <-> (3,4-dihydroxyphenyl)acetate [cytosol] + H+ [cytosol] | several | - | - | -
34DHPHEtex: L-dopa diffusion extracellular to periplasm | L-dopa [extracellular space] <-> L-dopa [periplasm] | several | - | - | -
DOPA34DHPHEtpp: L-Dopa/Dopamine antiport, periplasmatic | L-dopa [periplasm] + Dopamine [cytosol] <-> L-dopa [cytosol] + Dopamine [periplasm] | several | - | - | -
DOPAtex: Dopamine diffusion extracellular to periplasm | Dopamine [extracellular space] <-> Dopamine [periplasm] | several | - | - | -
3HPHACtex: 3-Hydroxyphenylacetate diffusion extracellular to periplasm | 3-Hydroxyphenylacetate [extracellular space] <-> 3-Hydroxyphenylacetate [periplasm] | several | - | - | -
33HPHACt2rpp: 3-Hydroxyphenylacetate transport in via proton symport reversible, periplasmatic | 3-Hydroxyphenylacetate [periplasm] + H+ [periplasm] <-> 3-Hydroxyphenylacetate [cytosol] + H+ [cytosol] | several | - | - | -
4ABUTtex: 4-Aminobutanoate diffusion extracellular to periplasm | 4-Aminobutanoate [extracellular space] <-> 4-Aminobutanoate [periplasm] | several | - | - | -
ABUTt2rpp: Transport of 4-Aminobutyrate  via Proton Symport, Reversible, periplasmatic | 4-Aminobutanoate [periplasm] + H+ [periplasm] <-> 4-Aminobutanoate [cytosol] + H+ [cytosol] | several | - | - | -
4HOXPACDtex: (4-hydroxyphenyl)acetaldehyde diffusion extracellular to periplasm | (4-hydroxyphenyl)acetaldehyde [extracellular space] <-> (4-hydroxyphenyl)acetaldehyde [periplasm] | several | - | - | -
4HOXPACDt2rpp: (4-hydroxyphenyl)acetaldehyde transport in via proton symport reversible, periplasmatic | (4-hydroxyphenyl)acetaldehyde [periplasm] + H+ [periplasm] <-> (4-hydroxyphenyl)acetaldehyde [cytosol] + H+ [cytosol] | several | - | - | -
5ASAtex: 5-aminosalicylic acid (Mesalamine) diffusion extracellular to periplasm | 5-Aminosalicylic Acid (Mesalamine) [extracellular space] <-> 5-Aminosalicylic Acid (Mesalamine) [periplasm] | several | - | - | -
5ASAppp: 5-aminosalicylic acid permease, periplasmatic | 5-Aminosalicylic Acid (Mesalamine) [periplasm] <-> 5-Aminosalicylic Acid (Mesalamine) [cytosol] | several | - | - | -
5FURAtex: 5-Fluorouracil diffusion extracellular to periplasm | 5-Fluorouracil [extracellular space] <-> 5-Fluorouracil [periplasm] | several | - | - | -
5FURAtpp: 5-Fluorouracil transport via Faciliated Diffusion, periplasmatic | 5-Fluorouracil [periplasm] <-> 5-Fluorouracil [cytosol] | several | - | - | -
7A_CZPtex: 7-Aminoclonazepam diffusion extracellular to periplasm | 7-Aminoclonazepam [extracellular space] <-> 7-Aminoclonazepam [periplasm] | several | - | - | -
AC5ASAppp: N-Acetyl-5-Aminosalicylic Acid permease, periplasmatic | N-Acetyl-5-Aminosalicylic Acid [cytosol] <-> N-Acetyl-5-Aminosalicylic Acid [periplasm] | several | - | - | -
AC5ASAtex: N-Acetyl-5-Aminosalicylic Acid diffusion extracellular to periplasm | N-Acetyl-5-Aminosalicylic Acid [extracellular space] <-> N-Acetyl-5-Aminosalicylic Acid [periplasm] | several | - | - | -
ACALDtex: acetaldehyde diffusion extracellular to periplasm | Acetaldehyde [extracellular space] <-> Acetaldehyde [periplasm] | several | - | - | -
ACALDtpp: Acetaldehyde Reversible Transport, periplasmatic | Acetaldehyde [periplasm] <-> Acetaldehyde [cytosol] | several | - | - | -
ACGAMtex: N-acetyl-D-glucosamine diffusion extracellular to periplasm | N-acetyl-D-glucosamine [extracellular space] <-> N-acetyl-D-glucosamine [periplasm] | several | - | - | -
ACGAMt2pp: N-acetylglucosamine transport via proton symport irreversible, periplasmatic | N-acetyl-D-glucosamine [periplasm] + H+ [periplasm] -> N-acetyl-D-glucosamine [cytosol] + H+ [cytosol] | several | - | - | -
ACGAptspp: N-Acetyl-D-glucosamine transport via PEP:Pyr PTS, periplasmatic | N-acetyl-D-glucosamine [periplasm] + Phosphoenolpyruvate [cytosol] -> N-acetyl-D-glucosamine 6-phosphate(2-) [cytosol] + Pyruvate [cytosol] | several | - | - | -
PYRt2rpp: Transport of Pyruvate Reversible via Proton Symport, periplasmatic | H+ [periplasm] + Pyruvate [periplasm] <-> H+ [cytosol] + Pyruvate [cytosol] | several | - | - | -
ACISNZDppp: N-Acetylisoniazid permease, periplasmatic | N-Acetylisoniazid [cytosol] <-> N-Acetylisoniazid [periplasm] | several | - | - | -
ACISNZDtex: N-Acetylisoniazid diffusion extracellular to periplasm | N-Acetylisoniazid [extracellular space] <-> N-Acetylisoniazid [periplasm] | several | - | - | -
ACNAMtex: N-acetylneuraminate diffusion extracellular to periplasm | N-acetylneuraminate [extracellular space] <-> N-acetylneuraminate [periplasm] | several | - | - | -
ACNAMabcpp: N-acetylneuraminic acid uptake via ABC transporter, periplasmatic | N-acetylneuraminate [periplasm] + ATP [cytosol] + H2O [cytosol] -> N-acetylneuraminate [cytosol] + ADP [cytosol] + H+ [cytosol] + phosphate [cytosol] | several | - | - | -
ACtex: acetate diffusion extracellular to periplasm | Acetate [extracellular space] <-> Acetate [periplasm] | several | - | - | -
ACtrpp: acetate transporter, periplasmatic | Acetate [periplasm] <-> Acetate [cytosol] | several | - | - | -
ADEtex: Adenine diffusion extracellular to periplasm | Adenine [extracellular space] <-> Adenine [periplasm] | several | - | - | -
ADOCBLtex: Adenosylcobalamin diffusion extracellular to periplasm | Adenosylcobalamin [extracellular space] <-> Adenosylcobalamin [periplasm] | several | - | - | -
ADOCBLabcpp: Adenosylcobalamin transport via ABC system, periplasmatic | Adenosylcobalamin [periplasm] + ATP [cytosol] + H2O [cytosol] -> Adenosylcobalamin [cytosol] + ADP [cytosol] + H+ [cytosol] + phosphate [cytosol] | several | - | - | -
CBLTDepp: Release of B12 by SIMPle Diffusion, periplasmatic | Adenosylcobalamin [cytosol] -> Adenosylcobalamin [periplasm] | several | - | - | -
AKGtex: 2-Oxoglutarate diffusion extracellular to periplasm | 2-Oxoglutarate [extracellular space] <-> 2-Oxoglutarate [periplasm] | several | - | - | -
AKGt2rpp: 2-oxoglutarate reversible transport via symport, periplasmatic | 2-Oxoglutarate [periplasm] + H+ [periplasm] <-> 2-Oxoglutarate [cytosol] + H+ [cytosol] | several | - | - | -
ALAASPtex: L-alanyl-L-aspartate diffusion extracellular to periplasm | L-alanyl-L-aspartate [extracellular space] <-> L-alanyl-L-aspartate [periplasm] | several | - | - | -
ALAASPabcpp: L-alanyl-L-aspartate transport via ABC system, periplasmatic | L-alanyl-L-aspartate [periplasm] + ATP [cytosol] + H2O [cytosol] -> ADP [cytosol] + L-alanyl-L-aspartate [cytosol] + H+ [cytosol] + phosphate [cytosol] | several | - | - | -
ALAGLNtex: L-alanyl-L-glutamine diffusion extracellular to periplasm | L-alanyl-L-glutamine [extracellular space] <-> L-alanyl-L-glutamine [periplasm] | several | - | - | -
ALAGLNabcpp: L-alanyl-L-glutamine transport via ABC system, periplasmatic | L-alanyl-L-glutamine [periplasm] + ATP [cytosol] + H2O [cytosol] -> ADP [cytosol] + L-alanyl-L-glutamine [cytosol] + H+ [cytosol] + phosphate [cytosol] | several | - | - | -
ALAGLUtex: L-alanyl-L-glutamate diffusion extracellular to periplasm | L-alanyl-L-glutamate [extracellular space] <-> L-alanyl-L-glutamate [periplasm] | several | - | - | -
ALAGLUabcpp: L-alanyl-L-glutamate transport via ABC system, periplasmatic | L-alanyl-L-glutamate [periplasm] + ATP [cytosol] + H2O [cytosol] -> ADP [cytosol] + L-alanyl-L-glutamate [cytosol] + H+ [cytosol] + phosphate [cytosol] | several | - | - | -
ALAGLYtex: L-alanylglycine diffusion extracellular to periplasm | L-alanylglycine [extracellular space] <-> L-alanylglycine [periplasm] | several | - | - | -
ALAGLYabcpp: L-alanylglycine transport via ABC system, periplasmatic | L-alanylglycine [periplasm] + ATP [cytosol] + H2O [cytosol] -> ADP [cytosol] + L-alanylglycine [cytosol] + H+ [cytosol] + phosphate [cytosol] | several | - | - | -
ALAHIStex: L-alanyl-L-histidine diffusion extracellular to periplasm | L-alanyl-L-histidine [extracellular space] <-> L-alanyl-L-histidine [periplasm] | several | - | - | -
ALAHISabcpp: L-alanyl-L-histidine transport via ABC system, periplasmatic | L-alanyl-L-histidine [periplasm] + ATP [cytosol] + H2O [cytosol] -> ADP [cytosol] + L-alanyl-L-histidine [cytosol] + H+ [cytosol] + phosphate [cytosol] | several | - | - | -
ALALEUtex: L-alanyl-L-leucine diffusion extracellular to periplasm | L-alanyl-L-leucine [extracellular space] <-> L-alanyl-L-leucine [periplasm] | several | - | - | -
ALALEUabcpp: L-alanyl-L-leucine transport via ABC system, periplasmatic | L-alanyl-L-leucine [periplasm] + ATP [cytosol] + H2O [cytosol] -> ADP [cytosol] + L-alanyl-L-leucine [cytosol] + H+ [cytosol] + phosphate [cytosol] | several | - | - | -
ALATHRtex: L-alanyl-L-threonine diffusion extracellular to periplasm | L-alanyl-L-threonine [extracellular space] <-> L-alanyl-L-threonine [periplasm] | several | - | - | -
ALATHRabcpp: L-alanyl-L-threonine transport via ABC system, periplasmatic | L-alanyl-L-threonine [periplasm] + ATP [cytosol] + H2O [cytosol] -> ADP [cytosol] + L-alanyl-L-threonine [cytosol] + H+ [cytosol] + phosphate [cytosol] | several | - | - | -
ALA_Dtex: D-alanine diffusion extracellular to periplasm | D-alanine [extracellular space] <-> D-alanine [periplasm] | several | - | - | -
DALAt2rpp: D-Alanine Transport via Proton Symport, periplasmatic | D-alanine [periplasm] + H+ [periplasm] <-> D-alanine [cytosol] + H+ [cytosol] | several | - | - | -
ALA_Ltex: L-alanine diffusion extracellular to periplasm | L-alanine [extracellular space] <-> L-alanine [periplasm] | several | - | - | -
ALAPAT4tepp: Transport of Alanine via Pat4, periplasmatic | L-alanine [periplasm] <-> L-alanine [cytosol] | several | - | - | -
ALAt2pp: L-alanine transport in via proton symport, periplasmatic | L-alanine [periplasm] + H+ [periplasm] -> L-alanine [cytosol] + H+ [cytosol] | several | - | - | -
ALLTNtex: Allantoin diffusion extracellular to periplasm | Allantoin [extracellular space] <-> Allantoin [periplasm] | several | - | - | -
ALLTNt2rpp: Allatoin transport in via proton symport, periplasmatic | Allantoin [periplasm] + H+ [periplasm] <-> Allantoin [cytosol] + H+ [cytosol] | several | - | - | -
ANZPtex: 7-Amino Nitrozepam diffusion extracellular to periplasm | 7-Amino Nitrozepam [extracellular space] <-> 7-Amino Nitrozepam [periplasm] | several | - | - | -
ARABTTRtex: Arabinotriose diffusion extracellular to periplasm | Arabinotriose [extracellular space] <-> Arabinotriose [periplasm] | several | - | - | -
ARAB_Dtex: D-Arabinose diffusion extracellular to periplasm | D-Arabinose [extracellular space] <-> D-Arabinose [periplasm] | several | - | - | -
ARABDt2pp: D-Arabinose transport via proton symport, periplasmatic | D-Arabinose [periplasm] + H+ [periplasm] <-> D-Arabinose [cytosol] + H+ [cytosol] | several | - | - | -
ARAB_Ltex: L-arabinose diffusion extracellular to periplasm | L-arabinose [extracellular space] <-> L-arabinose [periplasm] | several | - | - | -
ARBabcpp: L-arabinose transport via ABC system, periplasmatic | L-arabinose [periplasm] + ATP [cytosol] + H2O [cytosol] -> ADP [cytosol] + L-arabinose [cytosol] + H+ [cytosol] + phosphate [cytosol] | several | 3.6.3.17 | - | -
ARBTtex: Arbutin diffusion extracellular to periplasm | Arbutin [extracellular space] <-> Arbutin [periplasm] | several | - | - | -
ARBTptspp: arbutin transport via PEP:Pyr PTS, periplasmatic | Arbutin [periplasm] + Phosphoenolpyruvate [cytosol] -> Arbutin 6-phosphate [cytosol] + Pyruvate [cytosol] | several | - | - | -
ARG_Ltex: L-arginine diffusion extracellular to periplasm | L-arginine [extracellular space] <-> L-arginine [periplasm] | several | - | - | -
r1667pp: Y+Lat2 Utilized Transport, periplasmatic | L-arginine [periplasm] + Ornithine [cytosol] <-> L-arginine [cytosol] + Ornithine [periplasm] | several | - | - | -
ORNabcpp: ornithine transport via ABC system, periplasmatic | ATP [cytosol] + H2O [cytosol] + Ornithine [periplasm] -> ADP [cytosol] + H+ [cytosol] + Ornithine [cytosol] + phosphate [cytosol] | several | 3.6.3.21 | - | -
ORNt2rpp: orntithine reversible transport in via proton symport, periplasmatic | H+ [periplasm] + Ornithine [periplasm] <-> H+ [cytosol] + Ornithine [cytosol] | several | - | - | -
PTRCORNt7pp: putrescine/ornithine antiporter, periplasmatic | Ornithine [cytosol] + Putrescine [periplasm] <-> Ornithine [periplasm] + Putrescine [cytosol] | several | - | - | -
ORNtex: Ornithine diffusion extracellular to periplasm | Ornithine [extracellular space] <-> Ornithine [periplasm] | several | - | - | -
ASP_Ltex: L-aspartate diffusion extracellular to periplasm | L-aspartate [extracellular space] <-> L-aspartate [periplasm] | several | - | - | -
ASPabcpp: L-aspartate transport via ABC system, periplasmatic | L-aspartate [periplasm] + ATP [cytosol] + H2O [cytosol] -> ADP [cytosol] + L-aspartate [cytosol] + H+ [cytosol] + phosphate [cytosol] | several | 3.6.3.21 | - | -
ASPt2_2ipp: Aspartate transport via proton symport (2 H) irreversible, periplasmatic | L-aspartate [periplasm] + 2 H+ [periplasm] -> L-aspartate [cytosol] + 2 H+ [cytosol] | several | - | - | -
ASPt2_3pp: L-asparate transport via proton symport (3 H), periplasmatic | L-aspartate [periplasm] + 3 H+ [periplasm] -> L-aspartate [cytosol] + 3 H+ [cytosol] | several | - | - | -
BHBtex: (R)-3-hydroxybutyrate diffusion extracellular to periplasm | (R)-3-hydroxybutyrate [extracellular space] <-> (R)-3-hydroxybutyrate [periplasm] | several | - | - | -
BHBtppp: Transport of (R)-3-hydroxybutanoate [extraorganism-cytosol](passive), periplasmatic | (R)-3-hydroxybutyrate [periplasm] <-> (R)-3-hydroxybutyrate [cytosol] | several | - | - | -
BZAMt2rpp: Benzamide transport via proton symport, periplasm | Benzamide [periplasm] + H+ [periplasm] <-> Benzamide [cytosol] + H+ [cytosol] | several | - | - | -
BZtepp: beta-glucuronidase reaction product export Benzoate, periplasmatic | benzoate [cytosol] -> benzoate [periplasm] | several | - | - | -
BZtex: benzoate diffusion extracellular to periplasm | benzoate [extracellular space] <-> benzoate [periplasm] | several | - | - | -
C02528tex: chenodeoxycholate diffusion extracellular to periplasm | chenodeoxycholate [extracellular space] <-> chenodeoxycholate [periplasm] | several | - | - | -
CA2tex: calcium(2+) diffusion extracellular to periplasm | calcium(2+) [extracellular space] <-> calcium(2+) [periplasm] | several | 3.6.3.8 | - | -
CAt4ipp: Calcium transport via proton antiport, irreversible, periplasmatic | calcium(2+) [periplasm] + H+ [cytosol] -> calcium(2+) [cytosol] + H+ [periplasm] | several | - | - | -
CBL1tex: Cob(I)alamin diffusion extracellular to periplasm | Cob(I)alamin [extracellular space] <-> Cob(I)alamin [periplasm] | several | - | - | -
CBL1abcpp: Cob(1)alamin transport via ABC system, periplasmatic | ATP [cytosol] + Cob(I)alamin [periplasm] + H2O [cytosol] -> ADP [cytosol] + Cob(I)alamin [cytosol] + H+ [cytosol] + phosphate [cytosol] | several | 3.6.3.33 | - | -
CBl1tepp: Cobalamin secretion, periplasmatic | Cob(I)alamin [cytosol] -> Cob(I)alamin [periplasm] | several | - | - | -
CBL2tex: Cob(II)alamin diffusion extracellular to periplasm | Cob(II)alamin [extracellular space] <-> Cob(II)alamin [periplasm] | several | - | - | -
CBL2abcpp: Cob(II)alamin transport via ABC system, periplasmatic | ATP [cytosol] + Cob(II)alamin [periplasm] + H2O [cytosol] -> ADP [cytosol] + Cob(II)alamin [cytosol] + H+ [cytosol] + phosphate [cytosol] | several | - | - | -
CD2abc1pp: cadmium transport out via ABC system, periplasmatic | ATP [cytosol] + Cadmium [cytosol] + H2O [cytosol] -> ADP [cytosol] + Cadmium [periplasm] + H+ [cytosol] + phosphate [cytosol] | several | - | - | -
CD2tex: Cadmium diffusion extracellular to periplasm | Cadmium [extracellular space] <-> Cadmium [periplasm] | several | - | - | -
CGLYtex: L-cysteinylglycine diffusion extracellular to periplasm | L-cysteinylglycine [extracellular space] <-> L-cysteinylglycine [periplasm] | several | - | - | -
CGLYabcpp: L-cysteinylglycine transport via ABC system, periplasmatic | ATP [cytosol] + L-cysteinylglycine [periplasm] + H2O [cytosol] -> ADP [cytosol] + L-cysteinylglycine [cytosol] + H+ [cytosol] + phosphate [cytosol] | several | - | - | -
CHLPHNCLtex: Chloramphenicol diffusion extracellular to periplasm | Chloramphenicol [extracellular space] <-> Chloramphenicol [periplasm] | several | - | - | -
CHOLATEtex: Cholate diffusion extracellular to periplasm | Cholate [extracellular space] <-> Cholate [periplasm] | several | - | - | -
CITtex: Citrate diffusion extracellular to periplasm | Citrate [extracellular space] <-> Citrate [periplasm] | several | - | - | -
CITt2pp: citrate transport in via proton symport, periplasmatic | Citrate [periplasm] + H+ [periplasm] -> Citrate [cytosol] + H+ [cytosol] | several | - | - | -
CITt7pp: Citrate transport via succinate antiport, periplasmatic | Citrate [periplasm] + Succinate [cytosol] <-> Citrate [cytosol] + Succinate [periplasm] | several | - | - | -
SUCCt2_2pp: succinate transport via proton symport (2 H), periplasmatic | 2 H+ [periplasm] + Succinate [periplasm] -> 2 H+ [cytosol] + Succinate [cytosol] | several | - | - | -
SUCCtpp: Succinate transport via diffusion, periplasmatic | Succinate [cytosol] <-> Succinate [periplasm] | several | - | - | -
SUCCt2_3pp: Succintate transport via proton symport (3 H), periplasmatic | 3 H+ [periplasm] + Succinate [periplasm] -> 3 H+ [cytosol] + Succinate [cytosol] | several | - | - | -
SUCCtex: Succinate diffusion extracellular to periplasm | Succinate [extracellular space] <-> Succinate [periplasm] | several | - | - | -
CLtex: Chloride diffusion extracellular to periplasm | Chloride [extracellular space] <-> Chloride [periplasm] | several | - | - | -
r2137pp: Major Facilitator(MFS) TCDB:2.A.1.14.6, periplasmatic | Chloride [periplasm] <-> Chloride [cytosol] | several | - | - | -
CO2tex: carbon dioxide diffusion extracellular to periplasm | CO2 [extracellular space] <-> CO2 [periplasm] | several | - | - | -
CO2tpp: CO2 Transporter via Diffusion, periplasmatic | CO2 [periplasm] <-> CO2 [cytosol] | several | - | - | -
COBALT2tex: Co2+ diffusion extracellular to periplasm | Co2+ [extracellular space] <-> Co2+ [periplasm] | several | - | - | -
COBALTt5pp: cobalt transport in/out via permease (no H+), periplasmatic | Co2+ [cytosol] <-> Co2+ [periplasm] | several | - | - | -
CRNtex: L-Carnitine diffusion extracellular to periplasm | L-Carnitine [extracellular space] <-> L-Carnitine [periplasm] | several | - | - | -
CRNt7pp: Carnitine/butyrobetaine antiporter, periplasmatic | L-Carnitine [periplasm] + gamma-butyrobetaine [cytosol] <-> L-Carnitine [cytosol] + gamma-butyrobetaine [periplasm] | several | - | - | -
GBBTNtex: gamma-butyrobetaine diffusion extracellular to periplasm | gamma-butyrobetaine [extracellular space] <-> gamma-butyrobetaine [periplasm] | several | - | - | -
CSNtex: cytosine diffusion extracellular to periplasm | cytosine [extracellular space] <-> cytosine [periplasm] | several | - | - | -
CSNt2pp: cytosine transport in via proton symport, periplasmatic | cytosine [periplasm] + H+ [periplasm] -> cytosine [cytosol] + H+ [cytosol] | several | - | - | -
CTBTtex: crotonobetaine diffusion extracellular to periplasm | crotonobetaine [extracellular space] <-> crotonobetaine [periplasm] | several | - | - | -
CTBTtpp: Crotonobetaine transport, periplasmatic | crotonobetaine [cytosol] -> crotonobetaine [periplasm] | several | - | - | -
CU2tex: Cu2+ diffusion extracellular to periplasm | Cu2+ [extracellular space] <-> Cu2+ [periplasm] | several | - | - | -
Cuabcpp: Copper transport via ABC system, periplasmatic | ATP [cytosol] + Cu2+ [periplasm] + H2O [cytosol] -> ADP [cytosol] + Cu2+ [cytosol] + H+ [cytosol] + phosphate [cytosol] | several | - | - | -
Cut1pp: Copper export via ATPase, periplasmatic | ATP [cytosol] + Cu2+ [cytosol] + H2O [cytosol] -> ADP [cytosol] + Cu2+ [periplasm] + H+ [cytosol] + phosphate [cytosol] | several | - | - | -
CYS_Ltex: L-cysteine diffusion extracellular to periplasm | L-cysteine [extracellular space] <-> L-cysteine [periplasm] | several | - | - | -
CYSt2rpp: L-cysteine reversible transport via proton symport, periplasmatic | L-cysteine [periplasm] + H+ [periplasm] <-> L-cysteine [cytosol] + H+ [cytosol] | several | - | - | -
CZPtex: Clonazepam diffusion extracellular to periplasm | Clonazepam [extracellular space] <-> Clonazepam [periplasm] | several | - | - | -
DCHACtex: deoxycholic acid diffusion extracellular to periplasm | deoxycholic acid [extracellular space] <-> deoxycholic acid [periplasm] | several | - | - | -
DFDCYTDtex: Gemcitabine diffusion extracellular to periplasm | Gemcitabine [extracellular space] <-> Gemcitabine [periplasm] | several | - | - | -
DFDCYTDDepp: Cytidine Deaminase (Gemcitabine), periplasmatic | Gemcitabine + H2O + H+ -> 2,2-Difluorodeoxyuridine + Ammonium | periplasm | - | - | -
DFDURItex: 2,2-Difluorodeoxyuridine diffusion extracellular to periplasm | 2,2-Difluorodeoxyuridine [extracellular space] <-> 2,2-Difluorodeoxyuridine [periplasm] | several | - | - | -
DGCHOLtex: glycochenodeoxycholate diffusion extracellular to periplasm | glycochenodeoxycholate [extracellular space] <-> glycochenodeoxycholate [periplasm] | several | - | - | -
DH5FURAtex: 5,6-Dihydro-5-fluorouracil diffusion extracellular to periplasm | 5,6-Dihydro-5-fluorouracil [extracellular space] <-> 5,6-Dihydro-5-fluorouracil [periplasm] | several | - | - | -
DH5FURAtpp: 5,6-Dihydro 5-Fluoro Uracil Transport via Faciliated Diffusion, periplasmatic | 5,6-Dihydro-5-fluorouracil [periplasm] <-> 5,6-Dihydro-5-fluorouracil [cytosol] | several | - | - | -
DMSOtex: Dimethyl sulfoxide diffusion extracellular to periplasm | Dimethyl sulfoxide [extracellular space] <-> Dimethyl sulfoxide [periplasm] | several | - | - | -
DMStex: Dimethyl sulfide diffusion extracellular to periplasm | Dimethyl sulfide [extracellular space] <-> Dimethyl sulfide [periplasm] | several | - | - | -
DRIBtex: 2-deoxy-D-ribose diffusion extracellular to periplasm | 2-deoxy-D-ribose [extracellular space] <-> 2-deoxy-D-ribose [periplasm] | several | - | - | -
DRIBabcpp: Deoxyribose transport via ABC system, periplasmatic | ATP [cytosol] + 2-deoxy-D-ribose [periplasm] + H2O [cytosol] -> ADP [cytosol] + 2-deoxy-D-ribose [cytosol] + H+ [cytosol] + phosphate [cytosol] | several | - | - | -
ETHAtex: etha[c] diffusion extracellular to periplasm | Ethanolamine [extracellular space] <-> Ethanolamine [periplasm] | several | - | - | -
ETHAt2pp: Ethanolamine transport in via proton symport, periplasmatic | Ethanolamine [periplasm] + H+ [periplasm] -> Ethanolamine [cytosol] + H+ [cytosol] | several | - | - | -
ETOHtex: ethanol diffusion extracellular to periplasm | Ethanol [extracellular space] <-> Ethanol [periplasm] | several | - | - | -
ETOHt2rpp: ethanol reversible transport via proton symport, periplasmatic | Ethanol [periplasm] + H+ [periplasm] <-> Ethanol [cytosol] + H+ [cytosol] | several | - | - | -
FCSNtex: 5-Fluorocytosine diffusion extracellular to periplasm | 5-Fluorocytosine [extracellular space] <-> 5-Fluorocytosine [periplasm] | several | - | - | -
FCSNtpp: 5-fluorocytosine transport via Faciliated Diffusion, periplasmatic | 5-Fluorocytosine [periplasm] <-> 5-Fluorocytosine [cytosol] | several | - | - | -
FE2tex: Fe2+ diffusion extracellular to periplasm | Fe2+ [extracellular space] <-> Fe2+ [periplasm] | several | - | - | -
FE2abcpp: iron (II) transport via ABC system, periplasmatic | ATP [cytosol] + Fe2+ [periplasm] + H2O [cytosol] -> ADP [cytosol] + Fe2+ [cytosol] + H+ [cytosol] + phosphate [cytosol] | several | - | - | -
FE3tex: Fe3+ diffusion extracellular to periplasm | Fe3+ [extracellular space] <-> Fe3+ [periplasm] | several | - | - | -
FE3abcpp: iron (III) transport via ABC system, periplasmatic | ATP [cytosol] + Fe3+ [periplasm] + H2O [cytosol] -> ADP [cytosol] + Fe3+ [cytosol] + H+ [cytosol] + phosphate [cytosol] | several | 3.6.3.30 | - | -
FECRMtex: Ferrichrome diffusion extracellular to periplasm | Ferrichrome [extracellular space] <-> Ferrichrome [periplasm] | several | - | - | -
FECRMabcpp: Ferrichrome transport via ABC module, periplasmatic | ATP [cytosol] + Ferrichrome [periplasm] + H2O [cytosol] -> ADP [cytosol] + Ferrichrome [cytosol] + H+ [cytosol] + phosphate [cytosol] | several | 3.6.3.34 | - | -
FORtex: Formate diffusion extracellular to periplasm | Formate [extracellular space] <-> Formate [periplasm] | several | - | - | -
FORt2rpp: formate transport in via proton symport, periplasmatic | Formate [periplasm] + H+ [periplasm] <-> Formate [cytosol] + H+ [cytosol] | several | - | - | -
FRUtex: D-Fructose diffusion extracellular to periplasm | D-Fructose [extracellular space] <-> D-Fructose [periplasm] | several | - | - | -
FRUptspp: D-fructose transport via PEP:Pyr PTS, periplasmatic | D-Fructose [periplasm] + Phosphoenolpyruvate [cytosol] -> D-Fructose 1-phosphate [cytosol] + Pyruvate [cytosol] | several | - | - | -
FUC1P_Ltex: L-Fucose 1-phosphate diffusion extracellular to periplasm | L-Fucose 1-phosphate [extracellular space] <-> L-Fucose 1-phosphate [periplasm] | several | - | - | -
F1PPtpp: Fucose 1-phosphate transport via phosphate antiport, periplasmatic | L-Fucose 1-phosphate [periplasm] + 2 phosphate [cytosol] <-> L-Fucose 1-phosphate [cytosol] + 2 phosphate [periplasm] | several | - | - | -
FUC_Ltex: L-fucose diffusion extracellular to periplasm | L-fucose [extracellular space] <-> L-fucose [periplasm] | several | - | - | -
FUCt2_1pp: L-fucose transport via proton symport (2 per proton), periplasmatic | 2 L-fucose [periplasm] + H+ [periplasm] <-> 2 L-fucose [cytosol] + H+ [cytosol] | several | - | - | -
FUMtex: Fumarate diffusion extracellular to periplasm | Fumarate [extracellular space] <-> Fumarate [periplasm] | several | - | - | -
FUMt2_2pp: Fumarate transport via proton symport (2 H), periplasmatic | Fumarate [periplasm] + 2 H+ [periplasm] -> Fumarate [cytosol] + 2 H+ [cytosol] | several | - | - | -
FUMt2rpp: fumarate reversible transport via symport, periplasmatic | Fumarate [periplasm] + H+ [periplasm] <-> Fumarate [cytosol] + H+ [cytosol] | several | - | - | -
G6Ptex: D-Glucose 6-phosphate diffusion extracellular to periplasm | D-Glucose 6-phosphate [extracellular space] <-> D-Glucose 6-phosphate [periplasm] | several | - | - | -
G6Pt6_2pp: Glucose-6-phosphate transport via phosphate antiport, periplasmatic | D-Glucose 6-phosphate [periplasm] + 2 phosphate [cytosol] -> D-Glucose 6-phosphate [cytosol] + 2 phosphate [periplasm] | several | - | - | -
GALCTN_Dtex: D-Galactonate diffusion extracellular to periplasm | D-Galactonate [extracellular space] <-> D-Galactonate [periplasm] | several | - | - | -
GALCTNt2rpp: D-galactonate transport via proton symport, reversible, periplasmatic | D-Galactonate [periplasm] + H+ [periplasm] <-> D-Galactonate [cytosol] + H+ [cytosol] | several | - | - | -
GALCT_Dtex: D-Galactarate diffusion extracellular to periplasm | D-Galactarate [extracellular space] <-> D-Galactarate [periplasm] | several | - | - | -
GALACtpp: galactarate transport in via proton symport, periplasmatic | D-Galactarate [periplasm] + H+ [periplasm] <-> D-Galactarate [cytosol] + H+ [cytosol] | several | - | - | -
GALTtex: galactitol diffusion extracellular to periplasm | galactitol [extracellular space] <-> galactitol [periplasm] | several | - | - | -
GALTptspp: Galactitol transport via PEP:Pyr PTS, periplasmatic | galactitol [periplasm] + Phosphoenolpyruvate [cytosol] -> Galactitol 1-phosphate [cytosol] + Pyruvate [cytosol] | several | - | - | -
GALURt2rpp: galacturonate transport in via proton symport, periplasmatic | D-Galacturonate [cytosol] + H+ [cytosol] <-> D-Galacturonate [periplasm] + H+ [periplasm] | several | - | - | -
GALURtex: D-Galacturonate diffusion extracellular to periplasm | D-Galacturonate [extracellular space] <-> D-Galacturonate [periplasm] | several | - | - | -
GALtex: D-Galactose diffusion extracellular to periplasm | D-Galactose [extracellular space] <-> D-Galactose [periplasm] | several | - | - | -
GALabcpp: D-galactose transport via ABC system, periplasmatic | ATP [cytosol] + D-Galactose [periplasm] + H2O [cytosol] -> ADP [cytosol] + D-Galactose [cytosol] + H+ [cytosol] + phosphate [cytosol] | several | 3.6.3.17 | - | -
GALt2_2pp: D-Galactose Transport via Proton Symport, periplasmatic | D-Galactose [periplasm] + 2 H+ [periplasm] <-> D-Galactose [cytosol] + 2 H+ [cytosol] | several | - | - | -
GAMtex: D-Glucosamine diffusion extracellular to periplasm | D-Glucosamine [extracellular space] <-> D-Glucosamine [periplasm] | several | - | - | -
GAMptspp: D-glucosamine transport via PEP:Pyr PTS, periplasmatic | D-Glucosamine [periplasm] + Phosphoenolpyruvate [cytosol] -> D-Glucosamine 6-phosphate [cytosol] + Pyruvate [cytosol] | several | - | - | -
GAMt2rpp: glucosamine transport (proton symport), periplasmatic | D-Glucosamine [periplasm] + H+ [periplasm] <-> D-Glucosamine [cytosol] + H+ [cytosol] | several | - | - | -
GBBTNtpp: gamma-butyrobetaine transport, periplasmatic | gamma-butyrobetaine [cytosol] -> gamma-butyrobetaine [periplasm] | several | - | - | -
GCALDtex: glycolaldehyde diffusion extracellular to periplasm | glycolaldehyde [extracellular space] <-> glycolaldehyde [periplasm] | several | - | - | -
GCALDtpp: Glycoaldehydye reversible transport, periplasmatic | glycolaldehyde [periplasm] <-> glycolaldehyde [cytosol] | several | - | - | -
GCHOLAtex: Glycocholate diffusion extracellular to periplasm | glycocholate [extracellular space] <-> glycocholate [periplasm] | several | - | - | -
GLCNtex: D-gluconate diffusion extracellular to periplasm | D-gluconate [extracellular space] <-> D-gluconate [periplasm] | several | - | - | -
GLCNt2rpp: D-gluconate transport via proton symport, reversible, periplasmatic | D-gluconate [periplasm] + H+ [periplasm] <-> D-gluconate [cytosol] + H+ [cytosol] | several | - | - | -
GLCRtex: D-glucarate(2-) diffusion extracellular to periplasm | D-glucarate(2-) [extracellular space] <-> D-glucarate(2-) [periplasm] | several | - | - | -
GLCRt2pp: glucarate transport in via proton symport, periplasmatic | D-glucarate(2-) [periplasm] + H+ [periplasm] <-> D-glucarate(2-) [cytosol] + H+ [cytosol] | several | - | - | -
GLCURtex: D-glucuronate diffusion extracellular to periplasm | D-glucuronate [extracellular space] <-> D-glucuronate [periplasm] | several | - | - | -
GLCURt2rpp: glucuronate transport in via proton symport, periplasmatic | D-glucuronate [periplasm] + H+ [periplasm] <-> D-glucuronate [cytosol] + H+ [cytosol] | several | - | - | -
GLC_Dtex: D-glucose diffusion extracellular to periplasm | D-glucose [extracellular space] <-> D-glucose [periplasm] | several | - | - | -
GLCabcpp: D-glucose transport via ABC system, periplasmatic | ATP [cytosol] + D-glucose [periplasm] + H2O [cytosol] -> ADP [cytosol] + D-glucose [cytosol] + H+ [cytosol] + phosphate [cytosol] | several | 3.6.3.17 | - | -
GLCptspp: D-glucose transport via PEP:Pyr PTS, periplasmatic | D-glucose [periplasm] + Phosphoenolpyruvate [cytosol] -> D-Glucose 6-phosphate [cytosol] + Pyruvate [cytosol] | several | - | - | -
GLCt2pp: D-glucose transport in via proton symport, periplasmatic | D-glucose [periplasm] + H+ [periplasm] -> D-glucose [cytosol] + H+ [cytosol] | several | - | - | -
GLN_Ltex: L-glutamine diffusion extracellular to periplasm | L-glutamine [extracellular space] <-> L-glutamine [periplasm] | several | - | - | -
GLNabcpp: L-glutamine transport via ABC system, periplasmatic | ATP [cytosol] + L-glutamine [periplasm] + H2O [cytosol] -> ADP [cytosol] + L-glutamine [cytosol] + H+ [cytosol] + phosphate [cytosol] | several | 3.6.3.21 | - | -
GLU_Ltex: L-glutamate diffusion extracellular to periplasm | L-glutamate [extracellular space] <-> L-glutamate [periplasm] | several | - | - | -
GLUabcpp: L-glutamate transport via ABC system, periplasmatic | ATP [cytosol] + L-glutamate [periplasm] + H2O [cytosol] -> ADP [cytosol] + L-glutamate [cytosol] + H+ [cytosol] + phosphate [cytosol] | several | 3.6.3.21 | - | -
GLUt2rpp: L-glutamate transport via proton symport, reversible, periplasmatic | L-glutamate [periplasm] + H+ [periplasm] <-> L-glutamate [cytosol] + H+ [cytosol] | several | - | - | -
r1144pp: Major Facilitator (Mfs) Tcdb:2.A.18.6.3, periplasmatic | L-glutamate [periplasm] + Sodium [periplasm] -> L-glutamate [cytosol] + Sodium [cytosol] | several | - | - | -
GLYASNtex: Glycyl-L-asparagine diffusion extracellular to periplasm | Glycyl-L-asparagine [extracellular space] <-> Glycyl-L-asparagine [periplasm] | several | - | - | -
GLYASNabcpp: Glycyl-L-asparagine transport via ABC system, periplasmatic | ATP [cytosol] + Glycyl-L-asparagine [periplasm] + H2O [cytosol] -> ADP [cytosol] + Glycyl-L-asparagine [cytosol] + H+ [cytosol] + phosphate [cytosol] | several | - | - | -
GLYASPtex: Glycyl-L-aspartate diffusion extracellular to periplasm | Glycyl-L-aspartate [extracellular space] <-> Glycyl-L-aspartate [periplasm] | several | - | - | -
GLYASPabcpp: Glycyl-L-aspartate transport via ABC system, periplasmatic | ATP [cytosol] + Glycyl-L-aspartate [periplasm] + H2O [cytosol] -> ADP [cytosol] + Glycyl-L-aspartate [cytosol] + H+ [cytosol] + phosphate [cytosol] | several | - | - | -
GLYBtex: glycine betaine diffusion extracellular to periplasm | glycine betaine [extracellular space] <-> glycine betaine [periplasm] | several | - | - | -
GLYBabcpp: Glycine betaine transport via ABC system, periplasmatic | ATP [cytosol] + glycine betaine [periplasm] + H2O [cytosol] -> ADP [cytosol] + glycine betaine [cytosol] + H+ [cytosol] + phosphate [cytosol] | several | - | - | -